One subsystem of GCF_000011065.1-checkpoint (canc1993/cheshire-gapfilling), a genome-scale metabolic model of an organism or community that the file does not name: 4 reactions and 8 genes.
The model file names no subsystems; reactions are grouped by the subsystem or pathway that their identifiers have in BiGG, VMH, KEGG or MetaCyc, so a group may be only a fragment of its pathway.

- 2-Oxoglutarate + Coenzyme A + H+ + Oxidized ferredoxin => CO2 + Succinyl-CoA + Reduced ferredoxin in the cytosol. 2-oxoglutarate synthase (rev) (EC 1.2.7.3), encoded by G_NP_811748_1 and NP_811749.1.
- ATP + Bicarbonate + Pyruvate => ADP + H+ + Oxaloacetate + Phosphate in the cytosol. Pyruvate carboxylase (EC 6.4.1.1), encoded by G_NP_810361_1 or NP_810601.1 or NP_810828.1 or NP_810829.1.
- Nicotinamide adenine dinucleotide + Dihydrolipoamide => H+ + Nicotinamide adenine dinucleotide - reduced + Lipoamide in the cytosol. Pyruvate dehydrogenase (dihydrolipoamide dehydrogenase) reversible (EC 1.8.1.4), encoded by G_NP_810455_1 or NP_812098.1.
- 2-Oxoglutarate + H+ + Lipoamide <=> CO2 + S Succinyldihydrolipoamide in the cytosol. Oxoglutarate dehydrogenase (lipoamide) (EC 1.2.4.2), no gene assigned.

Genes: G_NP_811748_1, NP_811749.1, G_NP_810361_1, NP_810601.1, NP_810828.1, NP_810829.1, G_NP_810455_1, NP_812098.1

Subsystem: TCA cycle